Methionine Metabolism in Lactobacillus helveticus CAUH18
Subsystem of EMBL GEMs Lactobacillus helveticus CAUH18, a genome-scale metabolic model of Lactobacillus helveticus CAUH18. It holds 18 reactions and 9 genes.
The model file names no subsystems; reactions are grouped by the subsystem or pathway that their identifiers have in BiGG, VMH, KEGG or MetaCyc, so a group may be only a fragment of its pathway.

- Acetyl-CoA + L-Homoserine <-> CoA + O Acetyl L homoserine in the cytosol. Homoserine O trans acetylase (EC 2.3.1.31), encoded by WP_023061378.1.
- Hydrogen sulfide + O Acetyl L homoserine -> Acetate + H+ + L-Homocysteine in the cytosol. O acetylhomoserine  thiol  lyase (EC 2.5.1.49), no gene assigned.
- S-Adenosyl-L-homocysteine + H2O <-> Adenosine + L-Homocysteine in the cytosol. Adenosylhomocysteinase (EC 3.3.1.1), no gene assigned.
- S-Adenosyl-L-methionine + L-Homocysteine -> S-Adenosyl-L-homocysteine + H+ + L-Methionine in the cytosol. Homocysteine S-methyltransferase (EC 2.1.1.10), encoded by WP_081008678.1.
- S-Adenosyl-L-homocysteine + H2O -> Adenine + S-Ribosyl-L-homocysteine in the cytosol. S-adenosylhomocysteine nucleosidase (EC 3.2.2.9), encoded by AADV52_RS04485.
- S-Ribosyl-L-homocysteine -> 4,5-dihydroxy-2,3-pentanedione + L-Homocysteine in the cytosol. S-ribosylhomocysteine cleavage enzyme (EC 4.4.1.21), encoded by WP_014563290.1.
- 4,5-dihydroxy-2,3-pentanedione -> H2O + 4-hydroxy-5-methyl-3(2H)-furanone in the cytosol. 4,5-dihydroxy-2,3-pentanedione cyclization (spontaneous), spontaneous (no gene).
- L-Homocysteine + S-Methyl-L-methionine -> H+ + 2 L-Methionine in the cytosol. Homocysteine Methyltransferase (EC 2.1.1.10), encoded by WP_081008678.1.
- ATP + H2O + L-Methionine -> S-Adenosyl-L-methionine + Phosphate + Diphosphate in the cytosol. Methionine adenosyltransferase (EC 2.5.1.6), encoded by WP_023062139.1.
- S-Adenosyl-L-methionine + Cytosine <-> S-Adenosyl-L-homocysteine + H+ + 5-Methylcytosine in the cytosol. Cytosine 5 methyltransferase (EC 2.1.1.37), no gene assigned.
- Hydrogen peroxide + L-Methionine -> H2O + L-Methionine Sulfoxide in the cytosol. Methionine oxidation (spontaneous), spontaneous (no gene).
- L-Methionine Sulfoxide + Reduced thioredoxin -> H2O + L-Methionine + Oxidized thioredoxin in the cytosol. L-methionine-S-oxide reductase (EC 1.8.4.14), encoded by WP_013853839.1.
- Hydrogen peroxide + L-Methionine -> H2O + L-methionine-R-sulfoxide in the cytosol. Methionine oxidation 2 (spontaneous), spontaneous (no gene).
- L-methionine-R-sulfoxide + Reduced thioredoxin -> H2O + L-Methionine + Oxidized thioredoxin in the cytosol. L-methionine-R-sulfoxide reductase (EC 1.8.4.14), encoded by WP_013853839.1.
- 5-Methyltetrahydrofolate + L-Homocysteine -> H+ + L-Methionine + 5,6,7,8-Tetrahydrofolate in the cytosol. Methionine synthase (EC 2.1.1.13), encoded by WP_014563291.1 or WP_054607624.1.
- 5-Methyltetrahydrofolate + L-Homocysteine -> L-Methionine + 5,6,7,8-Tetrahydrofolate in the cytosol. METS (EC 2.1.1.13), encoded by WP_054607624.1.
- L-Cysteine + O Acetyl L homoserine -> Acetate + L-Cystathionine + H+ in the cytosol. Metb1 (EC 2.5.1.48), no gene assigned.
- L-Cystathionine + H2O -> L-Homocysteine + Ammonium + Pyruvate in the cytosol. Cystathionine b-lyase (EC 4.4.1.8), encoded by WP_041809593.1.

Genes: AADV52_RS04485, WP_041809593.1, WP_081008678.1, WP_023061378.1, WP_023062139.1, WP_014563291.1, WP_054607624.1, WP_013853839.1, WP_014563290.1